Nicotinate and nicotinamide metabolism in uncultured Flavonifractor sp.
Subsystem of 1193534.0 (lanl/friendlyNets), a genome-scale metabolic model of uncultured Flavonifractor sp.. It holds 12 reactions and 8 genes.
The model file names no subsystems; reactions are grouped by the subsystem or pathway that their identifiers have in BiGG, VMH, KEGG or MetaCyc, so a group may be only a fragment of its pathway.

1. NAD+ phosphohydrolase, EC 3.6.1.22, 3.6.1.9
   H2O + NAD -> AMP + 2 H+ + Nicotinamide ribonucleotide  (cytosol)
   Genes: SCJ06474.1

2. Nicotinamide ribonucleotide phosphohydrolase, EC 3.1.3.5
   H2O + Nicotinamide ribonucleotide -> N-Ribosylnicotinamide + Phosphate  (cytosol)
   Genes: SCI68508.1

3. N-Ribosylnicotinamide:orthophosphate ribosyltransferase, EC 2.4.2.1
   Phosphate + N-Ribosylnicotinamide <-> Nicotinamide + H+ + Ribose 1-phosphate  (cytosol)
   Genes: SCJ36845.1

4. Nicotinate D-ribonucleoside:orthophosphate ribosyltransferase, EC 2.4.2.1
   Phosphate + Nicotinate D-ribonucleoside <-> H+ + Niacin + Ribose 1-phosphate  (cytosol)
   Genes: SCJ36845.1

5. nicotinic acid mononucleotide pyrophosphorylase, EC 2.4.2.11, 6.3.4.21
   Niacin + H2O + ATP + PRPP -> ADP + Phosphate + PPi + H+ + Nicotinate ribonucleotide  (cytosol)
   Genes: SCJ06443.1

6. Nicotinate D-ribonucleotide phosphohydrolase, EC 3.1.3.5
   Nicotinate ribonucleotide + H2O -> Nicotinate D-ribonucleoside + Phosphate  (cytosol)
   Genes: SCI68508.1

7. Nicotinamide-D-ribonucleotide amidohydrolase, EC 3.5.1.42
   H2O + Nicotinamide ribonucleotide <-> NH3 + Nicotinate ribonucleotide  (cytosol)
   Genes: SCJ74709.1

8. ATP:nicotinamide-nucleotide adenylyltransferase, EC 2.7.7.1, 2.7.7.18
   ATP + Nicotinate ribonucleotide <-> Deamido-NAD + PPi  (cytosol)
   Genes: SCJ79809.1

9. deamido-NAD+:ammonia ligase (AMP-forming), EC 6.3.1.5, 6.3.5.1
   ATP + NH3 + Deamido-NAD -> NAD + PPi + AMP + 2 H+  (cytosol)
   Genes: SCJ60702.1

10. Nicotinate D-ribonucleotide:diphosphate phosphoribosyltransferase, EC 2.4.2.11
   PPi + Nicotinate ribonucleotide <-> PRPP + Niacin  (cytosol)
   Genes: SCJ06443.1

11. ATP:nicotinamide-nucleotide adenylyltransferase, EC 2.7.7.1, 2.7.7.18
   ATP + Nicotinamide ribonucleotide -> NAD + PPi  (cytosol)
   Genes: SCJ79809.1

12. ATP:NAD+ 2'-phosphotransferase, EC 2.7.1.23
   ATP + NAD -> NADP + ADP + H+  (cytosol)
   Genes: SCI80140.1

Genes: SCI68508.1, SCJ74709.1, SCJ79809.1, SCJ36845.1, SCJ06443.1, SCJ06474.1, SCI80140.1, SCJ60702.1